# Glycerolipid metabolism - Mycoplasmoides pneumoniae M129
KEGG pathway mpn00561
Organism: Mycoplasmoides pneumoniae M129 (Prokaryotes > Bacteria > Mycoplasmatota > Mycoplasmoides)
Derived from the reference map by orthology, which does not show that the pathway is active here.
Class: Metabolism > Lipid metabolism

## Reactions
1-Acyl-sn-glycerol 3-phosphate => Phosphatidate. Phosphatidate + CoA <=> 1-Acyl-sn-glycerol 3-phosphate + Acyl-CoA (R02241, EC 2.3.1.51). Catalysed by 1-acyl-sn-glycerol-3-phosphate acyltransferase: plsB (MPN_299).
Glycerol => sn-Glycerol 3-phosphate. ATP + Glycerol <=> ADP + sn-Glycerol 3-phosphate (R00847, EC 2.7.1.30). Catalysed by glycerol kinase: glpK (MPN_050).
Acyl phosphate + sn-Glycerol 3-phosphate => 1-Acyl-sn-glycerol 3-phosphate. Acyl phosphate + sn-Glycerol 3-phosphate <=> 1-Acyl-sn-glycerol 3-phosphate + Orthophosphate (R12241, EC 2.3.1.275). Catalysed by acyl phosphate:glycerol-3-phosphate acyltransferase: ygiH (MPN_350).
1,2-Diacyl-sn-glycerol => 3-D-Glucosyl-1,2-diacylglycerol. UDP-glucose + 1,2-Diacyl-sn-glycerol <=> UDP + 3-D-Glucosyl-1,2-diacylglycerol (R02689, EC 2.4.1.315). Catalysed by processive 1,2-diacylglycerol beta-glycosyltransferase: yibD (MPN_483).
3-D-Glucosyl-1,2-diacylglycerol => Diglucosyldiacylglycerol. 3-D-Glucosyl-1,2-diacylglycerol + UDP-glucose <=> Diglucosyldiacylglycerol + UDP (R04377, EC 2.4.1.315). Catalysed by processive 1,2-diacylglycerol beta-glycosyltransferase: yibD.
Acyl-[acyl-carrier protein] => Acyl phosphate. Acyl-[acyl-carrier protein] + Orthophosphate <=> Acyl phosphate + Acyl-carrier protein (R12240, EC 2.3.1.274). Catalysed by phosphate acyltransferase: plsX (MPN_546).
